Organism: Tatumella ptyseos
Category: Metabolite Pathway / Metabolic
Propagated by homology from SMP0653513

Description
The metabolism of 1-Acyl-sn-glycero-3-phosphoethanolamine compounds represents a tightly coordinated sequence of biosynthetic and degradative processes that connect lipid metabolism with central carbon pathways such as glycolysis. The pathway typically begins with the formation of glycerol 3-phosphate, generated through the NADPH-dependent reduction of dihydroxyacetone phosphate (DHAP) by glycerol-3-phosphate dehydrogenase, linking the lipid pathway to glycolytic intermediates. This glycerol 3-phosphate then serves as a foundational scaffold for phospholipid biosynthesis. In the first acylation step, glycerol-3-phosphate acyltransferase transfers an acyl group from a corresponding acyl-CoA (such as lauroyl-, myristoyl-, or palmitoyl-CoA) to the sn-1 position, producing a lysophosphatidic acid (LysoPA) species. A second acyl chain, typically unsaturated, is added at the sn-2 position by 1-acylglycerol-3-phosphate O-acyltransferase, forming a fully acylated phosphatidic acid (PA). This PA is then activated by CDP-diglyceride synthetase using cytidine triphosphate (CTP) to yield CDP-diacylglycerol (CDP-DG), a key intermediate in the biosynthesis of phospholipids. Through the action of phosphatidylserine synthase, L-serine is incorporated to form phosphatidylserine (PS), which is subsequently decarboxylated by phosphatidylserine decarboxylase to produce phosphatidylethanolamine (PE). This PE can then undergo N-acylation of its ethanolamine headgroup, catalyzed by phospholipase A1, which transfers an additional acyl group (often saturated) from an acyl-CoA to form 1-Acyl-sn-glycero-3-phosphoethanolamine (N-acyl-PE). At this point, the N-acyl-PE molecule may function as a membrane-associated signaling or structural lipid. However, it can also be routed back into central metabolism. Glycerophosphoryl diester phosphodiesterase hydrolyzes the compound to yield 1-acyl-sn-glycerol 3-phosphate, ethanolamine, and a proton. The liberated ethanolamine is further catabolized by ethanolamine ammonia-lyase, which converts it into acetaldehyde and ammonia. Acetaldehyde is then oxidized by acetaldehyde dehydrogenase in the presence of NAD⁺ and Coenzyme A to form acetyl-CoA, a core metabolic intermediate that feeds directly into the TCA cycle or glycolysis via the acetyl-CoA.

Pathway: 2-Acyl-sn-glycero-3-phosphoethanolamine (N-C12:0) metabolism (SMP0698415)